One subsystem of Lactobacillus farciminis strain 8-2 (Tjmoutinho/Lactobacillus), a genome-scale metabolic model of Companilactobacillus farciminis: 4 reactions and 4 genes.
The model file names no subsystems; reactions are grouped by the subsystem or pathway that their identifiers have in BiGG, VMH, KEGG or MetaCyc, so a group may be only a fragment of its pathway.

1. L-cysteinylglycine dipeptidase, EC 3.4.11.1, 3.4.11.2, 3.4.11.23
   H2O + Cys-Gly <-> Glycine + L-Cysteine  (cytosol)
   Genes: 1612_._31_._peg_._160 or 1612_._31_._peg_._2390

2. glutathione gamma-glutamylaminopeptidase, EC 2.3.2.2, 3.4.19.13
   L-Glutamate + Cys-Gly -> H2O + GSH  (cytosol)

3. Glutathione:hydrogen-peroxide oxidoreductase, EC 1.11.1.9
   H2O2 + 2 GSH -> 2 H2O + Oxidized glutathione  (cytosol)
   Genes: 1612_._31_._peg_._2064 or 1612_._31_._peg_._2064

4. Thiosulfate:thiol sulfurtransferase, EC 2.8.1.3
   2 GSH + H2S2O3 <-> H+ + Sulfite + Oxidized glutathione + H2S  (cytosol)
   Genes: 1612_._31_._peg_._1147

Genes: 1612_._31_._peg_._160, 1612_._31_._peg_._2390, 1612_._31_._peg_._2064, 1612_._31_._peg_._1147

Subsystem: Glutathione metabolism